filtered-Reactions.tbl (DriesClose/Validation-PaRMMoSaHN): L-isoleucine degradation I
Organism: an organism or community that the file does not name
25 reactions and 5 genes.

1. Succinyl-CoA:acetyl-CoA C-acyltransferase (rxn00598_c0), EC 2.3.1.9, 2.3.1.16
   CoA + 3-Oxoadipyl-CoA => Acetyl-CoA + Succinyl-CoA  (cytosol)
   Genes: KDHFCO_04870 or KDHFCO_10185

2. acetyl-CoA:propanoyl-CoA 2-C-acetyltransferase (rxn00676_c0), EC 2.3.1.9, 2.3.1.16
   Acetyl-CoA + Propionyl-CoA <=> CoA + 2-Methylacetoacetyl-CoA  (cytosol)
   Genes: KDHFCO_04870 or KDHFCO_10185

3. butanoyl-CoA:acetyl-CoA C-butanoyltransferase (rxn00874_c0), EC 2.3.1.9, 2.3.1.16
   Acetyl-CoA + Butyryl-CoA <=> CoA + 3-Oxohexanoyl-CoA  (cytosol)
   Genes: KDHFCO_04870 or KDHFCO_10185

4. Octanoyl-CoA:acetyl-CoA C-acyltransferase (rxn02680_c0), EC 2.3.1.9, 2.3.1.16
   Acetyl-CoA + Octanoyl-CoA <=> CoA + 3-Oxodecanoyl-CoA  (cytosol)
   Genes: KDHFCO_04870 or KDHFCO_10185

5. myristoyl-CoA:acetylCoA C-myristoyltransferase (rxn02804_c0), EC 2.3.1.9, 2.3.1.16
   Acetyl-CoA + Myristoyl-CoA <=> CoA + 3-Oxopalmitoyl-CoA  (cytosol)
   Genes: KDHFCO_04870 or KDHFCO_10185

6. Decanoyl-CoA:acetyl-CoA C-acyltransferase (rxn03243_c0), EC 2.3.1.9, 2.3.1.16
   Acetyl-CoA + Decanoyl-CoA <=> CoA + 3-Oxododecanoyl-CoA  (cytosol)
   Genes: KDHFCO_04870 or KDHFCO_10185

7. Hexanoyl-CoA:acetyl-CoA C-acyltransferase (rxn03248_c0), EC 2.3.1.9, 2.3.1.16
   Acetyl-CoA + Hexanoyl-CoA <=> CoA + 3-Oxooctanoyl-CoA  (cytosol)
   Genes: KDHFCO_04870 or KDHFCO_10185

8. rxn03796 (rxn03796_c0), EC 2.3.1.9, 2.3.1.16
   CoA + Benzoyl acetyl-CoA <=> H+ + Acetyl-CoA + Benzoyl-CoA  (cytosol)
   Genes: KDHFCO_04870 or KDHFCO_10185

9. Acyl-CoA:acetyl-CoA C-acyltransferase (rxn05831_c0), EC 2.3.1.9, 2.3.1.16
   Acetyl-CoA + Acyl-CoA <=> CoA + 3-Oxoacyl-CoA  (cytosol)
   Genes: KDHFCO_04870 or KDHFCO_10185

10. Lauroyl-CoA:acetyl-CoA C-acyltransferase (rxn06510_c0), EC 2.3.1.9, 2.3.1.16
   Acetyl-CoA + Lauroyl-CoA <=> CoA + 3-Oxotetradecanoyl-CoA  (cytosol)
   Genes: KDHFCO_04870 or KDHFCO_10185

11. rxn07681 (rxn07681_c0), EC 2.3.1.9, 2.3.1.16
   Acetyl-CoA + OPC6-CoA <=> CoA + 3-Oxo-OPC8-CoA  (cytosol)
   Genes: KDHFCO_04870 or KDHFCO_10185

12. rxn07685 (rxn07685_c0), EC 2.3.1.9, 2.3.1.16
   Acetyl-CoA + OPC4-CoA <=> CoA + 3-Oxo-OPC6-CoA  (cytosol)
   Genes: KDHFCO_04870 or KDHFCO_10185

13. rxn07689 (rxn07689_c0), EC 2.3.1.9, 2.3.1.16
   Acetyl-CoA + (+)-7-Isojasmonic acid CoA <=> CoA + 3-Oxo-OPC4-CoA  (cytosol)
   Genes: KDHFCO_04870 or KDHFCO_10185

14. rxn07727 (rxn07727_c0), EC 2.3.1.9, 2.3.1.16
   Acetyl-CoA + (4Z,7Z,10Z,13Z,16Z,19Z)-Docosahexaenoyl-CoA <=> CoA + (6Z,9Z,12Z,15Z,18Z,21Z)-3-Oxotetracosahexa-6,9,12,15,18,21-enoyl-CoA  (cytosol)
   Genes: KDHFCO_04870 or KDHFCO_10185

15. rxn07743 (rxn07743_c0), EC 2.3.1.9, 2.3.1.16
   Acetyl-CoA + (4Z,7Z,10Z,13Z,16Z)-Docosapentaenoyl-CoA <=> CoA + (6Z,9Z,12Z,15Z,18Z)-3-Oxotetracosapenta-6,9,12,15,18-enoyl-CoA  (cytosol)
   Genes: KDHFCO_04870 or KDHFCO_10185

16. 7-methyl-3-oxo-6-octenoyl-CoA:acetyl-CoA C-acyltransferase (rxn07880_c0), EC 2.3.1.9, 2.3.1.16
   CoA + 7-Methyl-3-oxo-6-octenoyl-CoA <=> Acetyl-CoA + 5-Methylhex-4-enoyl-CoA  (cytosol)
   Genes: KDHFCO_04870 or KDHFCO_10185

17. 3-methylcrotonyl-CoA:acetyl-CoA C-acyltransferase (rxn07884_c0), EC 2.3.1.9, 2.3.1.16
   CoA + 5-Methyl-3-oxo-4-hexenoyl-CoA <=> H+ + Acetyl-CoA + Dimethylacryloyl-CoA  (cytosol)
   Genes: KDHFCO_04870 or KDHFCO_10185

18. L-Leucine:2-oxoglutarate aminotransferase (rxn00806_c0), EC 2.6.1.42
   2-Oxoglutarate + L-Leucine <=> L-Glutamate + 4MOP  (cytosol)
   Genes: KDHFCO_06155

19. L-Valine:2-oxoglutarate aminotransferase (rxn00903_c0), EC 2.6.1.42
   2-Oxoglutarate + L-Valine <=> L-Glutamate + 3-Methyl-2-oxobutanoate  (cytosol)
   Genes: KDHFCO_06155

20. L-Isoleucine:2-oxoglutarate aminotransferase (rxn01575_c0), EC 2.6.1.42
   2-Oxoglutarate + L-Isoleucine <=> L-Glutamate + 3MOP  (cytosol)
   Genes: KDHFCO_06155

21. (S)-3-methyl-2-oxopentanoate:NAD+ 2-oxidoreductase (CoA-methylbutanoylating) (rxn02269_c0), EC 1.2.1.25
   NAD + CoA + 3MOP => CO2 + NADH + 2-Methylbutyryl-CoA  (cytosol)
   Genes: KDHFCO_00395 and KDHFCO_00400

22. 3-methyl-2-oxobutanoate:NAD+ oxidoreductase (CoA-mehtylpropanoylating) (rxn00899_c0), EC 1.2.1.25
   NAD + CoA + 3-Methyl-2-oxobutanoate => CO2 + NADH + Isobutyryl-CoA  (cytosol)
   Genes: KDHFCO_00395 and KDHFCO_00400

23. 4-methyl-2-oxopentanoate:NAD+ oxidoreductase (CoA-mehtylpropanoylating) (rxn01207_c0), EC 1.2.1.25
   NAD + CoA + 4MOP => CO2 + NADH + Isovaleryl-CoA  (cytosol)
   Genes: KDHFCO_00395 and KDHFCO_00400

24. acetyl-CoA C-acyltransferase, putative / 3-ketoacyl-CoA thiolase, putative (rxn03288_c0), EC 2.3.1.9, 2.3.1.16
   CoA + 3alpha,7alpha-Dihydroxy-5beta-24-oxocholestanoyl-CoA => Propionyl-CoA + Chenodeoxyglycocholoyl-CoA  (cytosol)
   Genes: KDHFCO_04870 or KDHFCO_10185

25. 3-ketoacyl-CoA thiolase (rxn08767_c0), EC 2.3.1.9, 2.3.1.16
   CoA + 3-Oxostearoyl-CoA => H+ + Acetyl-CoA + Palmitoyl-CoA  (cytosol)
   Genes: KDHFCO_04870 or KDHFCO_10185

Genes: KDHFCO_04870, KDHFCO_10185, KDHFCO_06155, KDHFCO_00395, KDHFCO_00400